A KEGG organism pathway
Organism: Pseudomonas sp. MM213 (Prokaryotes > Bacteria > other Gammaproteobacteria > Pseudomonas)
The steps and any description are KEGG's general ones. This genome's genes are matched to them by orthology.
Only part of this genome's gene assignments is listed here.

Reaction sequence 1 (genes listed for only part of it):
Step 1: 2-Oxoglutarate + Enzyme N6-(lipoyl)lysine => [Dihydrolipoyllysine-residue succinyltransferase] S-succinyldihydrolipoyllysine. Reaction R00621 then R03316 or R01700.
Step 2: [Dihydrolipoyllysine-residue succinyltransferase] S-succinyldihydrolipoyllysine <=> Succinyl-CoA + Enzyme N6-(dihydrolipoyl)lysine. Succinyl-CoA + Enzyme N6-(dihydrolipoyl)lysine <=> CoA + [Dihydrolipoyllysine-residue succinyltransferase] S-succinyldihydrolipoyllysine (R02570, EC 2.3.1.61). Catalysed by 2-oxoglutarate dehydrogenase E2 component (dihydrolipoamide succinyltransferase): odhB (K5R88_29480).
Step 3: Enzyme N6-(dihydrolipoyl)lysine <=> Enzyme N6-(lipoyl)lysine. Enzyme N6-(dihydrolipoyl)lysine + NAD+ <=> Enzyme N6-(lipoyl)lysine + NADH + H+ (R07618, EC 1.8.1.4). Catalysed by dihydrolipoyl dehydrogenase: lpdA (K5R88_03980), lpdA (K5R88_20875), lpdA (K5R88_29485).
Step 4: Succinyl-CoA <=> Succinate. ATP + Succinate + CoA <=> ADP + Orthophosphate + Succinyl-CoA (R00405, EC 6.2.1.5). Catalysed by succinyl-CoA synthetase alpha subunit: sucD (K5R88_29495); succinyl-CoA synthetase beta subunit: sucC (K5R88_29490).
Step 5: Succinate <=> Fumarate. Quinone + Succinate <=> Hydroquinone + Fumarate (R02164, EC 1.3.5.1). Catalysed by succinate dehydrogenase flavoprotein subunit: sdhA (K5R88_29465); succinate dehydrogenase membrane anchor subunit: sdhD (K5R88_29460).
Step 6: Fumarate <=> (S)-Malate. Reaction R01082.
Step 7: (S)-Malate => Oxaloacetate. (S)-Malate + Quinone <=> Oxaloacetate + Hydroquinone (R00361, EC 1.1.5.4). Catalysed by malate dehydrogenase (quinone): mqo (K5R88_15855).

Reaction sequence 2:
Step 1: Pyruvate + Thiamin diphosphate => 2-(alpha-Hydroxyethyl)thiamine diphosphate. Pyruvate + Thiamin diphosphate <=> 2-(alpha-Hydroxyethyl)thiamine diphosphate + CO2 (R00014, EC 1.2.4.1). Catalysed by pyruvate dehydrogenase E1 component: aceE (K5R88_23475).
Step 2: 2-(alpha-Hydroxyethyl)thiamine diphosphate + Enzyme N6-(lipoyl)lysine <=> [Dihydrolipoyllysine-residue acetyltransferase] S-acetyldihydrolipoyllysine + Thiamin diphosphate (R03270, EC 1.2.4.1). Catalysed by pyruvate dehydrogenase E1 component: aceE.
Step 3: [Dihydrolipoyllysine-residue acetyltransferase] S-acetyldihydrolipoyllysine <=> Acetyl-CoA + Enzyme N6-(dihydrolipoyl)lysine. Acetyl-CoA + Enzyme N6-(dihydrolipoyl)lysine <=> CoA + [Dihydrolipoyllysine-residue acetyltransferase] S-acetyldihydrolipoyllysine (R02569, EC 2.3.1.12). Catalysed by pyruvate dehydrogenase E2 component (dihydrolipoyllysine-residue acetyltransferase): aceF (K5R88_23470).
Alternative to steps 1-3: Pyruvate => Acetyl-CoA. Pyruvate + CoA + NAD+ <=> Acetyl-CoA + CO2 + NADH + H+ (R00209, EC 1.2.1.104). Catalysed by pyruvate dehydrogenase E1 component: aceE; dihydrolipoyl dehydrogenase: lpdA; pyruvate dehydrogenase E2 component (dihydrolipoyllysine-residue acetyltransferase): aceF.
Step 4: Enzyme N6-(dihydrolipoyl)lysine <=> Enzyme N6-(lipoyl)lysine. Reaction R07618 (lpdA), as in step 3 of reaction sequence 1.

Reaction sequence 3 (genes listed for only part of it):
Step 1: Oxaloacetate + Acetyl-CoA <=> Citrate. Citrate + CoA <=> Acetyl-CoA + H2O + Oxaloacetate (R00351, EC 2.3.3.1, 2.3.3.5). Catalysed by citrate synthase: gltA (K5R88_29450); 2-methylcitrate synthase: prpC (K5R88_30165).
Step 2: Citrate <=> Isocitrate. Citrate <=> cis-Aconitate + H2O (R01325, EC 4.2.1.3). Catalysed by aconitate hydratase 2 / 2-methylisocitrate dehydratase: acnB (K5R88_04265); aconitate hydratase A / 2-methylisocitrate dehydratase: acnA (K5R88_00025). Then: Isocitrate <=> cis-Aconitate + H2O (R01900, EC 4.2.1.3). Catalysed by aconitate hydratase 2 / 2-methylisocitrate dehydratase: acnB; aconitate hydratase A / 2-methylisocitrate dehydratase: acnA. Alternatively: Citrate <=> Isocitrate (R01324, EC 4.2.1.3). Catalysed by aconitate hydratase 2 / 2-methylisocitrate dehydratase: acnB; aconitate hydratase A / 2-methylisocitrate dehydratase: acnA.
Step 3: Isocitrate => 2-Oxoglutarate. Reaction R01899 then R00268 or R00267 or R00709.

Further reactions:
Pyruvate => Oxaloacetate. ATP + Pyruvate + HCO3- <=> ADP + Orthophosphate + Oxaloacetate (R00344, EC 6.4.1.1). Catalysed by pyruvate carboxylase subunit B: oadA (K5R88_20700).

This pathway is Citrate cycle (TCA cycle) - Pseudomonas sp. MM213.
KEGG pathway psmd00020
Class: Metabolism > Carbohydrate metabolism

Modules complete in this genome:
Citrate cycle, first carbon oxidation, oxaloacetate => 2-oxoglutarate (M00010)
Citrate cycle, second carbon oxidation, 2-oxoglutarate => oxaloacetate (M00011)
Gluconeogenesis, oxaloacetate => fructose-6P (M00003)
Pyruvate oxidation, pyruvate => acetyl-CoA (M00307)
Methylcitrate cycle (M00982)
